gapfilled_cpd00099_c0 (C-CoMP-STC/GEM-mit1002): Amino sugar and nucleotide sugar metabolism
Organism: an organism or community that the file does not name
11 reactions and 9 genes.
The model file names no subsystems; reactions are grouped by the subsystem or pathway that their identifiers have in BiGG, VMH, KEGG or MetaCyc, so a group may be only a fragment of its pathway.

- H2O + MurNAc 6-phosphate ⇌ H+ + D-Lactate + N-Acetyl-D-glucosamine 6-phosphate in the cytosol. N-acetylmuramate 6-phosphate hydro-lyase (N-acetyl-D-glucosamine 6-phosphate forming) (EC 4.2.1.126), encoded by 526.
- H2O + N-Acetyl-D-glucosamine 6-phosphate ⇌ Acetate + D-Glucosamine phosphate in the cytosol. N-Acetyl-D-glucosamine-6-phosphate amidohydrolase (EC 3.5.1.25), encoded by 887.
- D-Glucosamine1-phosphate ⇌ D-Glucosamine phosphate in the cytosol. D-Glucosamine 1-phosphate 1,6-phosphomutase (EC 5.4.2.10), encoded by 1790.
- ATP + GLUM ⇌ ADP + H+ + D-Glucosamine phosphate in the cytosol. ATP:D-glucosamine 6-phosphotransferase (EC 2.7.1.1, 2.7.1.8), no gene assigned.
- ATP + N-Acetyl-D-glucosamine ⇌ ADP + H+ + N-Acetyl-D-glucosamine 6-phosphate in the cytosol. ATP:N-acetyl-D-glucosamine 6-phosphotransferase (EC 2.7.1.59), no gene assigned.
- H2O + Phosphoenolpyruvate + N-Acetyl-D-mannosamine → Phosphate + Neu5Ac in the cytosol. phosphoenolpyruvate:N-acetyl-D-mannosamine C-(1-carboxyvinyl)transferase (phosphate-hydrolysing, 2-carboxy-2-oxoethyl-forming) (EC 2.5.1.56, 4.1.3.19), encoded by 1045.
- NADP + UDP-MurNAc ⇌ NADPH + H+ + UDP-N-acetylglucosamine enolpyruvate in the cytosol. UDP-N-acetylmuramate:NADP+ oxidoreductase (EC 1.1.1.158, 1.3.1.98), encoded by 3424.
- H2O + Chitobiose → 2 N-Acetyl-D-glucosamine in the cytosol. chitobiose N-acetylglucosaminohydrolase (EC 3.2.1.52), encoded by 1578 or 523.
- Acetyl-CoA + D-Glucosamine1-phosphate → CoA + H+ + N-Acetyl-D-glucosamine1-phosphate in the cytosol. Acetyl-CoA:D-glucosamine-1-phosphate N-acetyltransferase (EC 2.3.1.157), encoded by 3778 and 3778.
- UTP + N-Acetyl-D-glucosamine1-phosphate → PPi + UDP-N-acetylglucosamine in the cytosol. UTP:N-acetyl-alpha-D-glucosamine-1-phosphate uridylyltransferase (EC 2.7.7.23), encoded by 3778 and 3778.
- UDP-N-acetylglucosamine + Phosphoenolpyruvate → Phosphate + UDP-N-acetylglucosamine enolpyruvate in the cytosol. Phosphoenolpyruvate:UDP-N-acetyl-D-glucosamine 1-carboxyvinyl-transferase (EC 2.5.1.7), encoded by 820.